One subsystem of SRR9220414.asm1 (Gibbons-Lab/2021_microbiome_course_data), a genome-scale metabolic model of an organism or community that the file does not name: 13 reactions and 14 genes.
The model file names no subsystems; reactions are grouped by the subsystem or pathway that their identifiers have in BiGG, VMH, KEGG or MetaCyc, so a group may be only a fragment of its pathway.

1. 3-sulfino-alanine transaminase (irreversible), EC 2.6.1.1
   3-Sulfino-L-alanine + 2-Oxoglutarate + H+ <-> 3-Sulfinopyruvate + L-Glutamate  (cytosol)
   Genes: k141_52_47
   MetaNetX MNXR94980

2. Alanyl aminopeptidase (cys-gly), EC 3.4.11.1, 3.4.11.2, 3.4.11.23, 3.4.13.-, 3.4.13.18
   Cys Gly + H2O -> L-Cysteine + Glycine  (cytosol)
   Genes: k141_41_69 or k141_41_96 or k141_56_20
   Rhea 28783, 28784; KEGG R00899; MetaNetX MNXR95828

3. Cysteine Desulfhydrase, EC 4.4.1.1, 4.4.1.28, 4.4.1.8
   L-Cysteine + H2O -> Hydrogen sulfide + Ammonium + Pyruvate  (cytosol)
   Genes: k141_47_46 or k141_52_27 or k141_58_20 or k141_68_162
   Rhea 24931, 24932; KEGG R00782; MetaNetX MNXR96994

4. Cysteine synthase, EC 2.5.1.47, 2.5.1.65
   O-Acetyl-L-serine + Hydrogen sulfide -> Acetate + L-Cysteine + H+  (cytosol)
   Genes: k141_53_33 or k141_68_163
   Rhea 14829, 14830; KEGG R00897; MetaNetX MNXR97007

5. Cysteine desulfurase
   L-Cysteine <-> L-Alanine + Sulfur  (cytosol)
   Genes: k141_41_96
   MetaNetX MNXR138195

6. Cysteine transaminase, EC 2.6.1.1, 2.6.1.3
   2-Oxoglutarate + L-Cysteine -> L-Glutamate + Mercaptopyruvate  (cytosol)
   Genes: k141_23_20 or k141_52_47
   Rhea 17441, 17442; KEGG R00895, R00896; MetaNetX MNXR96990

7. Cysteine synthase, EC 2.5.1.47, 2.5.1.65
   O-Acetyl-L-serine + Hydrogen sulfide -> Acetate + L-Cysteine + H+  (cytosol)
   Genes: k141_68_163
   Rhea 14829, 14830; KEGG R00897; MetaNetX MNXR97007

8. ASPA2
   3-Sulfino-L-alanine + 2-Oxoglutarate + H+ -> 3-Sulfinopyruvate + L-Glutamate  (cytosol)
   Genes: k141_52_47

9. Phosphoadenylyl-sulfate reductase (thioredoxin), EC 1.8.4.8
   3'-Phosphoadenylyl sulfate + Reduced thioredoxin -> 2 H+ + Adenosine 3',5'-bisphosphate + Sulfite + Oxidized thioredoxin  (cytosol)
   Genes: k141_56_57
   KEGG R02021; MetaNetX MNXR102376

10. Serine O-acetyltransferase, EC 2.3.1.30
   Acetyl-CoA + L-Serine <-> O-Acetyl-L-serine + CoA  (cytosol)
   Genes: k141_1_194 or k141_67_32
   Rhea 24560, 24561; KEGG R00586; MetaNetX MNXR104275

11. Cysteine synthase  Thiosulfate, EC 2.5.1.47, 2.5.1.49, 4.2.99.8
   O-Acetyl-L-serine + Reduced thioredoxin + Thiosulfate -> Acetate + L-Cysteine + H+ + Sulfite + Oxidized thioredoxin  (cytosol)
   Genes: k141_53_33 or k141_68_163
   KEGG R04859; MetaNetX MNXR95636

12. O-acetyl-L-serine sulfhydrylase, EC 2.5.1.47
   O-Acetyl-L-serine + Thiosulfate -> Acetate + S-Sulfo-L-cysteine  (cytosol)
   Genes: k141_47_46 or k141_68_163
   Rhea 30891, 30892; KEGG R03132; MetaNetX MNXR95415

13. S-sulfo-L-cysteine sulfite lyase
   2 Reduced glutathione + S-Sulfo-L-cysteine -> L-Cysteine + Oxidized glutathione + H+ + Sulfite  (cytosol)
   MetaNetX MNXR104299

Subsystem: Cysteine Metabolism